Reactions with no subsystem in an organism or community that the file does not name
Subsystem of AAA023D18 (joshamilton/Hamilton_acI_2017), a genome-scale metabolic model of an organism or community that the file does not name. It holds 113 reactions and 40 genes.

reaction | equation | compartment | EC | gene rule | PMID
rxn12636_c: aminopeptidase | met-L-ala-L <=> L-Alanine + L-Methionine | cytosol | - | AAA023D18_CDS_1209 or AAA023D18_CDS_1140 | -
rxn12644_c: aminopeptidase | ala-L-Thr-L <=> L-Alanine + L-Threonine | cytosol | - | AAA023D18_CDS_1140 or AAA023D18_CDS_1209 | -
rxn12640_c: aminopeptidase | ala-L-glu-L <=> L-Glutamate + L-Alanine | cytosol | - | AAA023D18_CDS_1140 or AAA023D18_CDS_1209 | -
rxn12634_c: aminopeptidase | gly-glu-L <=> L-Glutamate + Glycine | cytosol | - | AAA023D18_CDS_1140 or AAA023D18_CDS_1209 | -
rxn01210_c: 10-Formyltetrahydrofolate:L-glutamate ligase (ADP-forming) | L-Glutamate + 10-Formyltetrahydrofolate => 10-Formyl-THF-L-glutamate | cytosol | 6.3.2.12, 6.3.2.17 | AAA023D18_CDS_1493 and AAA023D18_CDS_1493 | -
rxn12637_c: aminopeptidase | gly-asp-L <=> Glycine + L-Aspartate | cytosol | 3.4.13.18 | AAA023D18_CDS_1140 or AAA023D18_CDS_1209 | -
rxn12844_c: Gly-Cys aminopeptidase | Gly-Cys <=> Glycine + L-Cysteine | cytosol | 3.4.11.2 | AAA023D18_CDS_1140 or AAA023D18_CDS_1209 | -
rxn12645_c: aminopeptidase | gly-asn-L <=> Glycine + L-Asparagine | cytosol | - | AAA023D18_CDS_1140 or AAA023D18_CDS_1209 | -
rxn12845_c: Gly-Leu aminopeptidase | Gly-Leu <=> Glycine + L-Leucine | cytosol | 3.4.11.2 | AAA023D18_CDS_1140 or AAA023D18_CDS_1209 | -
rxn12641_c: aminopeptidase | L-alanylglycine <=> Glycine + L-Alanine | cytosol | 3.4.13.18 | AAA023D18_CDS_1140 or AAA023D18_CDS_1209 | -
rxn12646_c: aminopeptidase | Gly-Gln <=> Glycine + L-Glutamine | cytosol | 3.4.13.18 | AAA023D18_CDS_1140 or AAA023D18_CDS_1209 | -
rxn12846_c: Gly-Phe aminopeptidase | Gly-Phe <=> Glycine + L-Phenylalanine | cytosol | 3.4.11.2 | AAA023D18_CDS_1140 or AAA023D18_CDS_1209 | -
rxn12847_c: Gly-Try aminopeptidase | Gly-Tyr <=> Glycine + L-Tyrosine | cytosol | 3.4.11.2 | AAA023D18_CDS_1140 or AAA023D18_CDS_1209 | -
rxn12635_c: aminopeptidase | Gly-Met <=> Glycine + L-Methionine | cytosol | 3.4.13.18 | AAA023D18_CDS_1140 or AAA023D18_CDS_1209 | -
rxn09310_c: thiazole phosphate synthesis | L-Tyrosine + L-Cysteine + 1-deoxy-D-xylulose5-phosphate => L-Alanine + 4-Methyl-5--2-phosphoethyl-thiazole + 4-Hydroxy-benzylalcohol | cytosol | - | unknown genes and AAA023D18_CDS_960 and unknown genes | -
rxn12633_c: aminopeptidase | ala-L-asp-L <=> L-Alanine + L-Aspartate | cytosol | 3.4.13.18 | AAA023D18_CDS_1140 or AAA023D18_CDS_1209 | -
rxn12642_c: aminopeptidase | Ala-His <=> L-Alanine + L-Histidine | cytosol | 3.4.13.18 | AAA023D18_CDS_1140 or AAA023D18_CDS_1209 | -
rxn12639_c: aminopeptidase | Ala-Gln <=> L-Alanine + L-Glutamine | cytosol | 3.4.13.18 | AAA023D18_CDS_1140 or AAA023D18_CDS_1209 | -
rxn01923_c: 2-Methylpropanoyl-CoA:oxygen 2,3-oxidoreductase | 2 Isobutyryl-CoA => 2 Methacrylyl-CoA | cytosol | 1.3.99.2 | AAA023D18_CDS_1474 | -
rxn05734_c: aldehyde dehydrogenase (glyoxylate, NAD) | Glyoxalate <=> Oxalate | cytosol | - | AAA023D18_CDS_1514 or AAA023D18_CDS_1162 or AAA023D18_CDS_1102 or AAA023D18_CDS_1161 | -
rxn05422_c: 10-methyl-3-oxo-undecanoyl-ACP:NADP+ oxidoreductase | 10-methyl-3-oxo-undecanoyl-ACP <=> 10-methyl-3-hydroxy-undecanoyl-ACP | cytosol | 1.1.1.0 | AAA023D18_CDS_939 or AAA023D18_CDS_1418 or AAA023D18_CDS_1100 or AAA023D18_CDS_940 or AAA023D18_CDS_926 or AAA023D18_CDS_1018 | -
rxn05229_c: NCAIR synthetase and NCAIR mutase | AIR => 5'-Phosphoribosyl-4-carboxy-5-aminoimidazole | cytosol | - | unknown gene and AAA023D18_CDS_1156 | -
rxn05372_c: 10-methyl-3-oxo-dodecanoyl-ACP:NADP+ oxidoreductase | 10-methyl-3-oxo-dodecanoyl-ACP <=> 10-methyl-3-hydroxy-dodecanoyl-ACP | cytosol | 1.1.1.0 | AAA023D18_CDS_939 or AAA023D18_CDS_1418 or AAA023D18_CDS_1100 or AAA023D18_CDS_940 or AAA023D18_CDS_926 or AAA023D18_CDS_1018 | -
rxn10199_c: Peptidoglycan subunit synthesis | Undecaprenyl-diphospho-N-acetylmuramoyl--N-acetylglucosamine-L-ala-D-glu-meso-2-6-diaminopimeloyl-D-ala-D-ala + Peptidoglycan polymer (n-1 subunits) <=> Bactoprenyl diphosphate + Peptidoglycan polymer (n subunits) | cytosol | - | AAA023D18_CDS_824 | -
rxn00558_c: D-Glucose-6-phosphate ketol-isomerase | D-glucose-6-phosphate <=> D-fructose-6-phosphate | cytosol | 5.3.1.9 | AAA023D18_CDS_1056 | -
rxn00547_c: ATP:D-fructose 6-phosphotransferase | D-Fructose <=> D-fructose-6-phosphate | cytosol | 2.7.1.1, 2.7.1.4 | AAA023D18_CDS_1463 | -
rxn05376_c: 12-methyl-3-oxo-tetra-decanoyl-ACP:NADP+ oxidoreductase | 12-methyl-3-oxo-tetra-decanoyl-ACP <=> 12-methyl-3-hydroxy-tetra-decanoyl-ACP | cytosol | 1.1.1.0 | AAA023D18_CDS_939 or AAA023D18_CDS_1418 or AAA023D18_CDS_1100 or AAA023D18_CDS_940 or AAA023D18_CDS_926 or AAA023D18_CDS_1018 | -
rxn10308_c: myristoyl-lipoteichoic acid synthesis (n=24), linked, N-acetylglucosamine substituted | 24 UDP-N-acetylglucosamine + Myristoyllipoteichoic acid (n=24), linked, unsubstituted <=> 24 UDP + Myristoyllipoteichoic acid (n=24), linked, N-acetyl-D-glucosamine | cytosol | 2.7.8.- | AAA023D18_CDS_895 | -
rxn05249_c: FACOAL150(ISO) | fa3 => fa3coa | cytosol | 6.2.1.3 | AAA023D18_CDS_1327 | -
rxn10217_c: isopentadecanoyl-1-acylglycerol-3-phosphate O-acyltransferase | fa3coa + 1-isopentadecanoyl-sn-glycerol 3-phosphate => 1,2-diisopentadecanoyl-sn-glycerol 3-phosphate | cytosol | 2.3.1.51 | AAA023D18_CDS_1331 | -
rxn10223_c: isopentadecanoyl-phosphatidate cytidylyltransferase | CTP + 1,2-diisopentadecanoyl-sn-glycerol 3-phosphate <=> CDP-1,2-diisopentadecanoylglycerol | cytosol | 2.7.7.41 | AAA023D18_CDS_1347 | -
rxn10311_c: anteisoheptadecanoyl-lipoteichoic acid synthesis (n=24), linked, N-acetylglucosamine substituted | 24 UDP-N-acetylglucosamine + Anteisoheptadecanoyllipoteichoic acid (n=24), linked, unsubstituted <=> 24 UDP + Anteisoheptadecanoyllipoteichoic acid (n=24), linked, N-acetyl-D-glucosamine | cytosol | 2.7.8.- | AAA023D18_CDS_895 | -
rxn05385_c: 5-methyl-3-oxo-hexanoyl-ACP:NADP+ oxidoreductase | 5-methyl-3-oxo-hexanoyl-ACP <=> 5-methyl-3-hydroxy-hexanoyl-ACP | cytosol | 1.1.1.0 | AAA023D18_CDS_939 or AAA023D18_CDS_1418 or AAA023D18_CDS_1100 or AAA023D18_CDS_940 or AAA023D18_CDS_926 or AAA023D18_CDS_1018 | -
rxn08089_c: 1-octadec-7-enoyl-sn-glycerol 3-phosphate O-acyltransferase (n-C18:1) | Octadecenoyl-ACP + 1-octadec-11-enoyl-sn-glycerol 3-phosphate => ACP + 1,2-dioctadec-11-enoyl-sn-glycerol 3-phosphate | cytosol | 2.3.1.51 | AAA023D18_CDS_1331 | -
rxn08312_c: CDP-diacylglycerol synthetase (n-C18:1) | CTP + 1,2-dioctadec-11-enoyl-sn-glycerol 3-phosphate <=> CDP-1,2-dioctadec-11-enoylglycerol | cytosol | 2.7.7.41 | AAA023D18_CDS_1347 | -
rxn10212_c: myristoyl-1-acylglycerol-3-phosphate O-acyltransferase | Myristoyl-CoA + 1-tetradecanoyl-sn-glycerol 3-phosphate => 1,2-ditetradecanoyl-sn-glycerol 3-phosphate | cytosol | 2.3.1.51 | AAA023D18_CDS_1331 | -
rxn08307_c: CDP-diacylglycerol synthetase (n-C14:0) | CTP + 1,2-ditetradecanoyl-sn-glycerol 3-phosphate <=> CDP-1,2-ditetradecanoylglycerol | cytosol | 2.7.7.41 | AAA023D18_CDS_1347 | -
rxn08083_c: 1-tetradecanoyl-sn-glycerol 3-phosphate O-acyltransferase (n-C12:0) | Dodecanoyl-ACP + 1-dodecanoyl-sn-glycerol 3-phosphate => ACP + 1,2-didodecanoyl-sn-glycerol 3-phosphate | cytosol | 2.3.1.51 | AAA023D18_CDS_1331 | -
rxn08306_c: CDP-diacylglycerol synthetase (n-C12:0) | CTP + 1,2-didodecanoyl-sn-glycerol 3-phosphate <=> CDP-1,2-didodecanoylglycerol | cytosol | 2.7.7.41 | AAA023D18_CDS_1347 | -
rxn08669_c: Glycerophosphodiester phosphodiesterase (Glycerophosphoglycerol) | Glycerophosphoglycerol => Glycerol-3-phosphate + Glycerol | cytosol | 3.1.4.46 | AAA023D18_CDS_842 | -
rxn05397_c: 11-methyl-3-oxo-dodecanoyl-ACP:NADP+ oxidoreductase | 11-methyl-3-oxo-dodecanoyl-ACP <=> 11-methyl-3-hydroxy-dodecanoyl-ACP | cytosol | 1.1.1.0 | AAA023D18_CDS_939 or AAA023D18_CDS_1418 or AAA023D18_CDS_1100 or AAA023D18_CDS_940 or AAA023D18_CDS_926 or AAA023D18_CDS_1018 | -
rxn02187_c: 2-Acetolactate methylmutase | ALCTT <=> 2-Oxo-3-hydroxyisovalerate | cytosol | 5.4.99.3 | AAA023D18_CDS_1359 | -
rxn03892_c: PPTT | Isopentenyldiphosphate + pendp => all-trans-Hexaprenyl diphosphate | cytosol | 2.5.1.-, 2.5.1.33 | AAA023D18_CDS_1276 | -
rxn03891_c: trans-hexaprenyltranstransferase | Isopentenyldiphosphate + all-trans-Hexaprenyl diphosphate => all-trans-Heptaprenyl diphosphate | cytosol | 2.5.1.-, 2.5.1.30 | AAA023D18_CDS_1276 | -
rxn12008_c: rxn12008 | Isopentenyldiphosphate + all-trans-Heptaprenyl diphosphate => Farnesylfarnesylgeraniol | cytosol | 2.5.1.- | AAA023D18_CDS_1276 | -
rxn05028_c: (E)-octaprenyl-diphosphate:isopentenyl-diphosphate | Isopentenyldiphosphate + Farnesylfarnesylgeraniol => Solanesyl diphosphate | cytosol | 2.5.1.-, 2.5.1.84, 2.5.1.85 | AAA023D18_CDS_1276 | -
rxn05461_c: 3-Hydroxyoctodecanoyl-ACP:NADP+ oxidoreductase | 3-Oxooctodecanoyl-ACP <=> 3-Hydroxyoctodecanoyl-ACP | cytosol | 1.1.1.0 | AAA023D18_CDS_939 or AAA023D18_CDS_1418 or AAA023D18_CDS_1100 or AAA023D18_CDS_940 or AAA023D18_CDS_926 or AAA023D18_CDS_1018 | -
rxn05368_c: 8-methyl-3-oxo-decanoyl-ACP:NADP+ oxidoreductase | 8-methyl-3-oxo-decanoyl-ACP <=> 8-methyl-3-hydroxy-decanoyl-ACP | cytosol | 1.1.1.0 | AAA023D18_CDS_939 or AAA023D18_CDS_1418 or AAA023D18_CDS_1100 or AAA023D18_CDS_940 or AAA023D18_CDS_926 or AAA023D18_CDS_1018 | -
rxn10211_c: palmitoyl-1-acylglycerol-3-phosphate O-acyltransferase | Palmitoyl-CoA + 1-hexadecanoyl-sn-glycerol 3-phosphate => 1,2-dihexadecanoyl-sn-glycerol 3-phosphate | cytosol | 2.3.1.51 | AAA023D18_CDS_1331 | -
rxn08309_c: CDP-diacylglycerol synthetase (n-C16:0) | CTP + 1,2-dihexadecanoyl-sn-glycerol 3-phosphate <=> CDP-1,2-dihexadecanoylglycerol | cytosol | 2.7.7.41 | AAA023D18_CDS_1347 | -
rxn10315_c: isohexadecanoyl-lipoteichoic acid synthesis (n=24), linked, N-acetylglucosamine substituted | 24 UDP-N-acetylglucosamine + Isohexadecanoyllipoteichoic acid (n=24), linked, unsubstituted <=> 24 UDP + Isohexadecanoyllipoteichoic acid (n=24), linked, N-acetyl-D-glucosamine | cytosol | 2.7.8.- | AAA023D18_CDS_895 | -
rxn05418_c: 8-methyl-3-oxo-nonanoyl-ACP:NADP+ oxidoreductase | 8-methyl-3-oxo-nonanoyl-ACP <=> 8-methyl-3-hydroxy-nonanoyl-ACP | cytosol | 1.1.1.0 | AAA023D18_CDS_939 or AAA023D18_CDS_1418 or AAA023D18_CDS_1100 or AAA023D18_CDS_940 or AAA023D18_CDS_926 or AAA023D18_CDS_1018 | -
rxn10309_c: stearoyl-lipoteichoic acid synthesis (n=24), linked, N-acetylglucosamine substituted | 24 UDP-N-acetylglucosamine + Stearoyllipoteichoic acid (n=24), linked, unsubstituted <=> 24 UDP + Stearoyllipoteichoic acid (n=24), linked, N-acetyl-D-glucosamine | cytosol | 2.7.8.- | AAA023D18_CDS_895 | -
rxn05250_c: FACOAL160(ISO) | fa6 => fa6coa | cytosol | 6.2.1.3 | AAA023D18_CDS_1327 | -
rxn10219_c: isohexadecanoyl-1-acylglycerol-3-phosphate O-acyltransferase | fa6coa + 1-isohexadecanoyl-sn-glycerol 3-phosphate => 1,2-diisohexadecanoyl-sn-glycerol 3-phosphate | cytosol | 2.3.1.51 | AAA023D18_CDS_1331 | -
rxn10225_c: isohexadecanoyl-phosphatidate cytidylyltransferase | CTP + 1,2-diisohexadecanoyl-sn-glycerol 3-phosphate <=> CDP-1,2-diisohexadecanoylglycerol | cytosol | 2.7.7.41 | AAA023D18_CDS_1347 | -
rxn05393_c: 9-methyl-3-oxo-decanoyl-ACP:NADP+ oxidoreductase | 9-methyl-3-oxo-decanoyl-ACP <=> 9-methyl-3-hydroxy-decanoyl-ACP | cytosol | 1.1.1.0 | AAA023D18_CDS_939 or AAA023D18_CDS_1418 or AAA023D18_CDS_1100 or AAA023D18_CDS_940 or AAA023D18_CDS_926 or AAA023D18_CDS_1018 | -
rxn09296_c: hydrogen peroxide reductase (thioredoxin) | trdrd => trdox | cytosol | 1.11.1.- | AAA023D18_CDS_816 | -
rxn08086_c: 1-hexadecanoyl-sn-glycerol 3-phosphate O-acyltransferase (n-C16:0) | Palmitoyl-ACP + 1-hexadecanoyl-sn-glycerol 3-phosphate => ACP + 1,2-dihexadecanoyl-sn-glycerol 3-phosphate | cytosol | 2.3.1.51 | AAA023D18_CDS_1331 | -
rxn05252_c: FACOAL170(ISO) | fa11 => fa11coa | cytosol | 6.2.1.3 | AAA023D18_CDS_1327 | -
rxn10214_c: isoheptadecanoyl-1-acylglycerol-3-phosphate O-acyltransferase | fa11coa + 1-isoheptadecanoyl-sn-glycerol 3-phosphate => 1,2-diisoheptadecanoyl-sn-glycerol 3-phosphate | cytosol | 2.3.1.51 | AAA023D18_CDS_1331 | -
rxn10220_c: isoheptadecanoyl-phosphatidate cytidylyltransferase | CTP + 1,2-diisoheptadecanoyl-sn-glycerol 3-phosphate <=> CDP-1,2-diisoheptadecanoylglycerol | cytosol | 2.7.7.41 | AAA023D18_CDS_1347 | -
rxn00973_c: citrate hydro-lyase | Citrate <=> Isocitrate | cytosol | 4.2.1.3 | unknown genes and (AAA023D18_CDS_1312 or AAA023D18_CDS_563) | -
rxn08792_c: L-Lactate dehydrogenase (ubiquinone) | L-Lactate => Pyruvate | cytosol | 1.1.2.3 | AAA023D18_CDS_927 or AAA023D18_CDS_1273 | -
rxn02185_c: 2-Acetolactate pyruvate-lyase (carboxylating) | TPP + ALCTT <=> Pyruvate + 2-Hydroxyethyl-ThPP | cytosol | 2.2.1.6 | AAA023D18_CDS_1353 and unknown gene | -
rxn03194_c: (S)-2-Aceto-2-hydroxybutanoate pyruvate-lyase (carboxylating) | 2-Oxobutyrate + 2-Hydroxyethyl-ThPP <=> TPP + 2-Aceto-2-hydroxybutanoate | cytosol | 2.2.1.6 | AAA023D18_CDS_1353 and unknown gene | -
rxn05426_c: 12-methyl-3-oxo-tridecanoyl-ACP:NADP+ oxidoreductase | 12-methyl-3-oxo-tridecanoyl-ACP <=> 12-methyl-3-hydroxy-tridecanoyl-ACP | cytosol | 1.1.1.0 | AAA023D18_CDS_939 or AAA023D18_CDS_1418 or AAA023D18_CDS_1100 or AAA023D18_CDS_940 or AAA023D18_CDS_926 or AAA023D18_CDS_1018 | -
rxn05364_c: 6-methyl-3-oxo-octanoyl-ACP:NADP+ oxidoreductase | 6-methyl-3-oxo-octanoyl-ACP <=> 6-methyl-3-hydroxy-octanoyl-ACP | cytosol | 1.1.1.0 | AAA023D18_CDS_939 or AAA023D18_CDS_1418 or AAA023D18_CDS_1100 or AAA023D18_CDS_940 or AAA023D18_CDS_926 or AAA023D18_CDS_1018 | -
rxn05430_c: 14-methyl-3-oxo-pentadecanoyl-ACP:NADP+ oxidoreductase | 14-methyl-3-oxo-pentadecanoyl-ACP <=> 14-methyl-3-hydroxy-pentadecanoyl-ACP | cytosol | 1.1.1.0 | AAA023D18_CDS_939 or AAA023D18_CDS_1418 or AAA023D18_CDS_1100 or AAA023D18_CDS_940 or AAA023D18_CDS_926 or AAA023D18_CDS_1018 | -
rxn05247_c: FACOAL140(ISO) | fa1 => fa1coa | cytosol | 6.2.1.3 | AAA023D18_CDS_1327 | -
rxn10216_c: isotetradecanoyl-1-acylglycerol-3-phosphate O-acyltransferase | fa1coa + 1-isotetradecanoyl-sn-glycerol 3-phosphate => 1,2-diisotetradecanoyl-sn-glycerol 3-phosphate | cytosol | 2.3.1.51 | AAA023D18_CDS_1331 | -
rxn10222_c: isotetradecanoyl-phosphatidate cytidylyltransferase | CTP + 1,2-diisotetradecanoyl-sn-glycerol 3-phosphate <=> CDP-1,2-diisotetradecanoylglycerol | cytosol | 2.7.7.41 | AAA023D18_CDS_1347 | -
rxn05410_c: 4-methyl-3-oxo-pentanoyl-ACP:NADP+ oxidoreductase | 4-methyl-3-oxo-pentanoyl-ACP <=> 4-methyl-3-hydroxy-pentanoyl-ACP | cytosol | 1.1.1.0 | AAA023D18_CDS_939 or AAA023D18_CDS_1418 or AAA023D18_CDS_1100 or AAA023D18_CDS_940 or AAA023D18_CDS_926 or AAA023D18_CDS_1018 | -
rxn05248_c: FACOAL150(anteiso) | fa4 => fa4coa | cytosol | 6.2.1.3 | AAA023D18_CDS_1327 | -
rxn10218_c: anteisopentadecanoyl-1-acylglycerol-3-phosphate O-acyltransferase | fa4coa + 1-anteisopentadecanoyl-sn-glycerol 3-phosphate => 1,2-dianteisopentadecanoyl-sn-glycerol 3-phosphate | cytosol | 2.3.1.51 | AAA023D18_CDS_1331 | -
rxn10224_c: anteisopentadecanoyl-phosphatidate cytidylyltransferase | CTP + 1,2-dianteisopentadecanoyl-sn-glycerol 3-phosphate <=> CDP-1,2-dianteisopentadecanoylglycerol | cytosol | 2.7.7.41 | AAA023D18_CDS_1347 | -
rxn10307_c: palmitoyl-lipoteichoic acid synthesis (n=24), linked, N-acetylglucosamine substituted | 24 UDP-N-acetylglucosamine + Palmitoyllipoteichoic acid (n=24), linked, unsubstituted <=> 24 UDP + Palmitoyllipoteichoic acid (n=24), linked, N-acetyl-D-glucosamine | cytosol | 2.7.8.- | AAA023D18_CDS_895 | -
rxn08087_c: 1-hexadec-7-enoyl-sn-glycerol 3-phosphate O-acyltransferase (n-C16:1) | Hexadecenoyl-ACP + 1-hexadec-9-enoyl-sn-glycerol 3-phosphate => ACP + 1,2-dihexadec-9-enoyl-sn-glycerol 3-phosphate | cytosol | 2.3.1.51 | AAA023D18_CDS_1331 | -
rxn08310_c: CDP-diacylglycerol synthetase (n-C16:1) | CTP + 1,2-dihexadec-9-enoyl-sn-glycerol 3-phosphate <=> CDP-1,2-dihexadec-9-enoylglycerol | cytosol | 2.7.7.41 | AAA023D18_CDS_1347 | -
rxn10312_c: isotetradecanoyl-lipoteichoic acid synthesis (n=24), linked, N-acetylglucosamine substituted | 24 UDP-N-acetylglucosamine + Isotetradecanoyllipoteichoic acid (n=24), linked, unsubstituted <=> 24 UDP + Isotetradecanoyllipoteichoic acid (n=24), linked, N-acetyl-D-glucosamine | cytosol | 2.7.8.- | AAA023D18_CDS_895 | -
rxn05251_c: FACOAL170(anteiso) | fa12 => fa12coa | cytosol | 6.2.1.3 | AAA023D18_CDS_1327 | -
rxn10215_c: anteisoheptadecanoyl-1-acylglycerol-3-phosphate O-acyltransferase | fa12coa + 1-anteisoheptadecanoyl-sn-glycerol 3-phosphate => 1,2-dianteisoheptadecanoyl-sn-glycerol 3-phosphate | cytosol | 2.3.1.51 | AAA023D18_CDS_1331 | -
rxn10221_c: anteisoheptadecanoyl-phosphatidate cytidylyltransferase | CTP + 1,2-dianteisoheptadecanoyl-sn-glycerol 3-phosphate <=> CDP-1,2-dianteisoheptadecanoylglycerol | cytosol | 2.7.7.41 | AAA023D18_CDS_1347 | -
rxn05401_c: 13-methyl-3-oxo-tetra-decanoyl-ACP:NADP+ oxidoreductase | 13-methyl-3-oxo-tetra-decanoyl-ACP <=> 13-methyl-3-hydroxy-tetra-decanoyl-ACP | cytosol | 1.1.1.0 | AAA023D18_CDS_939 or AAA023D18_CDS_1418 or AAA023D18_CDS_1100 or AAA023D18_CDS_940 or AAA023D18_CDS_926 or AAA023D18_CDS_1018 | -
rxn08088_c: 1-octadecanoyl-sn-glycerol 3-phosphate O-acyltransferase (n-C18:0) | Octadecanoyl-ACP + 1-octadecanoyl-sn-glycerol 3-phosphate => ACP + 1,2-dioctadecanoyl-sn-glycerol 3-phosphate | cytosol | 2.3.1.51 | AAA023D18_CDS_1331 | -
rxn08311_c: CDP-diacylglycerol synthetase (n-C18:0) | CTP + 1,2-dioctadecanoyl-sn-glycerol 3-phosphate <=> CDP-1,2-dioctadecanoylglycerol | cytosol | 2.7.7.41 | AAA023D18_CDS_1347 | -
rxn10310_c: isoheptadecanoyl-lipoteichoic acid synthesis (n=24), linked, N-acetylglucosamine substituted | 24 UDP-N-acetylglucosamine + Isoheptadecanoyllipoteichoic acid (n=24), linked, unsubstituted <=> 24 UDP + Isoheptadecanoyllipoteichoic acid (n=24), linked, N-acetyl-D-glucosamine | cytosol | 2.7.8.- | AAA023D18_CDS_895 | -
rxn05735_c: aldehyde dehydrogenase (aminoacetaldehyde, NAD) | Aminoacetaldehyde => Glycine | cytosol | - | AAA023D18_CDS_1514 or AAA023D18_CDS_1162 or AAA023D18_CDS_1102 or AAA023D18_CDS_1161 | -
rxn12638_c: aminopeptidase | gly-pro-L => Glycine + L-Proline | cytosol | - | AAA023D18_CDS_1140 or AAA023D18_CDS_1209 | -
rxn12643_c: aminopeptidase | Ala-Leu => L-Alanine + L-Leucine | cytosol | 3.4.13.18 | AAA023D18_CDS_1140 or AAA023D18_CDS_1209 | -
rxn05360_c: 4-methyl-3-oxo-hexanoyl-ACP:NADP+ oxidoreductase | 4-methyl-3-oxo-hexanoyl-ACP <=> 4-methyl-3-hydroxy-hexanoyl-ACP | cytosol | 1.1.1.0 | AAA023D18_CDS_939 or AAA023D18_CDS_1418 or AAA023D18_CDS_1100 or AAA023D18_CDS_940 or AAA023D18_CDS_926 or AAA023D18_CDS_1018 | -
rxn08085_c: 1-tetradec-7-enoyl-sn-glycerol 3-phosphate O-acyltransferase (n-C14:1) | Tetradecenoyl-ACP + 1-tetradec-7-enoyl-sn-glycerol 3-phosphate => ACP + 1,2-ditetradec-7-enoyl-sn-glycerol 3-phosphate | cytosol | 2.3.1.51 | AAA023D18_CDS_1331 | -
rxn08308_c: CDP-diacylglycerol synthetase (n-C14:1) | CTP + 1,2-ditetradec-7-enoyl-sn-glycerol 3-phosphate <=> CDP-1,2-ditetradec-7-enoylglycerol | cytosol | 2.7.7.41 | AAA023D18_CDS_1347 | -
rxn09448_c: fatty-acid--CoA ligase (octadecenoate) | octadecenoate => Octadecenoyl-CoA | cytosol | - | AAA023D18_CDS_1327 | -
rxn10314_c: anteisopentadecanoyl-lipoteichoic acid synthesis (n=24), linked, N-acetylglucosamine substituted | 24 UDP-N-acetylglucosamine + Anteisopentadecanoyllipoteichoic acid (n=24), linked, unsubstituted <=> 24 UDP + Anteisopentadecanoyllipoteichoic acid (n=24), linked, N-acetyl-D-glucosamine | cytosol | 2.7.8.- | AAA023D18_CDS_895 | -
rxn05414_c: 6-methyl-3-oxo-heptanoyl-ACP:NADP+ oxidoreductase | 6-methyl-3-oxo-heptanoyl-ACP <=> 6-methyl-3-hydroxy-heptanoyl-ACP | cytosol | 1.1.1.0 | AAA023D18_CDS_939 or AAA023D18_CDS_1418 or AAA023D18_CDS_1100 or AAA023D18_CDS_940 or AAA023D18_CDS_926 or AAA023D18_CDS_1018 | -
rxn05405_c: 15-methyl-3-oxo-hexa-decanoyl-ACP:NADP+ oxidoreductase | 15-methyl-3-oxo-hexa-decanoyl-ACP <=> 15-methyl-3-hydroxy-hexa-decanoyl-ACP | cytosol | 1.1.1.0 | AAA023D18_CDS_939 or AAA023D18_CDS_1418 or AAA023D18_CDS_1100 or AAA023D18_CDS_940 or AAA023D18_CDS_926 or AAA023D18_CDS_1018 | -
rxn00231_c: Acetamide amidohydrolase | Acetamide => Acetate | cytosol | 3.5.1.4 | AAA023D18_CDS_1489 | -
rxn08084_c: 1-tetradecanoyl-sn-glycerol 3-phosphate O-acyltransferase (n-C14:0) | Myristoyl-ACP + 1-tetradecanoyl-sn-glycerol 3-phosphate => ACP + 1,2-ditetradecanoyl-sn-glycerol 3-phosphate | cytosol | 2.3.1.51 | AAA023D18_CDS_1331 | -
rxn09450_c: fatty-acid--CoA ligase (hexadecenoate), peroxisomal | hexadecenoate => Hexadecenoyl-CoA | cytosol | - | AAA023D18_CDS_1327 | -
rxn05389_c: 7-methyl-3-oxo-octanoyl-ACP:NADP+ oxidoreductase | 7-methyl-3-oxo-octanoyl-ACP <=> 7-methyl-3-hydroxy-octanoyl-ACP | cytosol | 1.1.1.0 | AAA023D18_CDS_939 or AAA023D18_CDS_1418 or AAA023D18_CDS_1100 or AAA023D18_CDS_940 or AAA023D18_CDS_926 or AAA023D18_CDS_1018 | -
rxn02339_c: 4-Hydroxy-L-glutamate:2-oxoglutarate aminotransferase | 4-Hydroxy-L-glutamate <=> 4-Hydroxy-2-oxoglutarate | cytosol | 2.6.1.23 | AAA023D18_CDS_1443 or AAA023D18_CDS_1101 | -
rxn10213_c: stearoyl-1-acylglycerol-3-phosphate O-acyltransferase | strcoa + 1-octadecanoyl-sn-glycerol 3-phosphate => 1,2-dioctadecanoyl-sn-glycerol 3-phosphate | cytosol | 2.3.1.51 | AAA023D18_CDS_1331 | -
rxn05380_c: 14-methyl-3-oxo-hexa-decanoyl-ACP:NADP+ oxidoreductase | 14-methyl-3-oxo-hexa-decanoyl-ACP <=> 14-methyl-3-hydroxy-hexa-decanoyl-ACP | cytosol | 1.1.1.0 | AAA023D18_CDS_939 or AAA023D18_CDS_1418 or AAA023D18_CDS_1100 or AAA023D18_CDS_940 or AAA023D18_CDS_926 or AAA023D18_CDS_1018 | -
rxn10313_c: isopentadecanoyl-lipoteichoic acid synthesis (n=24), linked, N-acetylglucosamine substituted | 24 UDP-N-acetylglucosamine + Isopentadecanoyllipoteichoic acid (n=24), linked, unsubstituted <=> 24 UDP + Isopentadecanoyllipoteichoic acid (n=24), linked, N-acetyl-D-glucosamine | cytosol | 2.7.8.- | AAA023D18_CDS_895 | -
rxn02898_c: O-Succinylbenzoyl-CoA 1,4-dihydroxy-2-naphthoate-lyase | Succinylbenzoyl-CoA => 1-4-Dihydroxy-2-naphthoate | cytosol | 4.1.3.36 | AAA023D18_CDS_1296 | -
rxn02268_c: (S)-2-methylbutanoyl-CoA:oxygen 2,3-oxidoreductase | 2 2-Methylbutyryl-CoA => 2 Tiglyl-CoA | cytosol | 1.3.99.2 | AAA023D18_CDS_1474 | -
rxn08527_c: fumarate reductase | Fumarate + Menaquinol 8 <=> Succinate + Menaquinone 8 | cytosol | 1.3.99.1 | (AAA023D18_CDS_848 and AAA023D18_CDS_847) or AAA023D18_CDS_847 | -
rxn08528_c: fumarate reductase | Fumarate + 2-Demethylmenaquinol 8 <=> Succinate + 2-Demethylmenaquinone 8 | cytosol | 1.3.99.1 | (AAA023D18_CDS_848 and AAA023D18_CDS_847) or AAA023D18_CDS_847 | -
rxn08976_c: NADH dehydrogenase (demethylmenaquinone-8 & 0 protons) | 2-Demethylmenaquinone 8 => 2-Demethylmenaquinol 8 | cytosol | 1.6.5.2, 1.6.5.3 | AAA023D18_CDS_1249 | -
rxn08971_c: NADH dehydrogenase (menaquinone-8 & 0 protons) | Menaquinone 8 => Menaquinol 8 | cytosol | 1.6.5.3 | AAA023D18_CDS_1249 | -
rxn08793_c: L-Lactate dehydrogenase (menaquinone) | L-Lactate + Menaquinone 8 => Pyruvate + Menaquinol 8 | cytosol | 1.1.2.3 | AAA023D18_CDS_927 or AAA023D18_CDS_1273 | -
rxn08336_c: dihydroorotic acid (menaquinone-8) | S-Dihydroorotate + Menaquinone 8 => Orotate + Menaquinol 8 | cytosol | 1.3.3.1 | unknown gene and AAA023D18_CDS_1434 | -